AGORA2 Desulfitobacterium hafniense Y51: Arginine and proline metabolism
Organism: Desulfitobacterium hafniense Y51
20 reactions and 20 genes.

- 5-Deoxyadenosine + H2O → 5-deoxyribose + Adenine in the cytosol. 5-deoxyadenosine nuclosidase, no gene assigned.
- N(2)-acetyl-L-ornithine + 2-Oxoglutarate ⇌ 2-acetamido-5-oxopentanoate + L-glutamate in the cytosol. acetylornithine transaminase (EC 2.6.1.11), encoded by DSY_RS04125. MetaNetX MNXR30610.
- ATP + L-glutamate → ADP + L-Glutamate 5-phosphate in the cytosol. glutamate 5-kinase (EC 2.7.2.11), encoded by DSY_RS07355. MetaNetX MNXR32778.
- L-Glutamate 5-phosphate + H+ + NADPH ⇌ L-Glutamate 5-semialdehyde + NADP+ + phosphate in the cytosol. Glutamate-5-semialdehyde dehydrogenase, reversible (EC 1.2.1.41), encoded by DSY_RS07360. MetaNetX MNXR2454.
- N(2)-acetyl-L-ornithine + L-glutamate ⇌ N-acetyl-L-glutamate(2-) + Ornithine in the cytosol. ornithine transacetylase (EC 2.3.1.35), encoded by DSY_RS04115. MetaNetX MNXR32051.
- N-acetyl-L-glutamate(2-) + ATP → N-acetyl-L-gamma-glutamyl phosphate(3-) + ADP in the cytosol. acetylglutamate kinase (EC 2.7.2.8), encoded by DSY_RS04120. MetaNetX MNXR382.
- S-Adenosyl-L-methionine + H+ → S-Adenosylmethioninamine + CO2 in the cytosol. Adenosylmethionine Decarboxylase (EC 4.1.1.50), encoded by DSY_RS21885 or DSY_RS12045. Rhea 15984; KEGG R00178; MetaNetX MNXR95455.
- 4-Guanidinobutanamide + H2O → 4-Guanidinobutanoate + Ammonium in the cytosol. amidase (EC 3.5.1.4), encoded by DSY_RS19085 or DSY_RS01795. MetaNetX MNXR81677.
- H2O + 2-Phenylacetamide → Ammonium + phenylacetate in the cytosol. amidase (EC 3.5.1.4), encoded by DSY_RS19085 or DSY_RS01795. MetaNetX MNXR81678.
- Acetamide + H2O → Acetate + Ammonium in the cytosol. amidase (EC 3.5.1.4), encoded by DSY_RS01795 or DSY_RS19085. MetaNetX MNXR81680.
- Acrylamide + H2O → acrylate + Ammonium in the cytosol. amidase (EC 3.5.1.4), encoded by DSY_RS19085 or DSY_RS01795. MetaNetX MNXR81681.
- L-arginine + H+ → agmatinium(2+) + CO2 in the cytosol. arginine decarboxylase (EC 4.1.1.19), encoded by DSY_RS01325. MetaNetX MNXR778.
- agmatinium(2+) + H2O → Putrescine + Urea in the cytosol. agmatinase (EC 3.5.3.11), encoded by DSY_RS01275. MetaNetX MNXR558.
- 2-Oxoglutarate + erythro-4-hydroxy-L-glutamate(1-) → 4-hydroxy-2-oxoglutarate(2-) + L-glutamate in the cytosol. L-Erythro-4-Hydroxyglutamate:2-Oxoglutarate Aminotransferase (EC 2.6.1.1), encoded by DSY_RS25425 or DSY_RS06500 or DSY_RS09515 or DSY_RS06930. MetaNetX MNXR33771.
- 5-Methylthioadenosine + H2O → 5-Methylthio-D-ribose + Adenine in the cytosol. methylthioadenosine nucleosidase (EC 3.2.2.16), encoded by DSY_RS22515 and DSY_RS22515. MetaNetX MNXR3638.
- 5-Methylthio-D-ribose + ATP → 5-Methylthio-5-deoxy-D-ribose 1-phosphate + ADP + H+ in the cytosol. 5-methylthioribose kinase (EC 2.7.1.100), encoded by DSY_RS05330. MetaNetX MNXR3651.
- 5-Methylthio-5-deoxy-D-ribose 1-phosphate ⇌ 5-Methylthio-5-deoxy-D-ribulose 1-phosphate in the cytosol. 5-Methylthioribose-1-Phosphate Isomerase (EC 5.3.1.23), encoded by DSY_RS13965. Rhea 19992; KEGG R04420; MetaNetX MNXR101759.
- 5-Methylthioadenosine + phosphate → 5-Methylthio-5-deoxy-D-ribose 1-phosphate + Adenine in the cytosol. 5-Methylthioadenosine Phosphorylase (EC 2.4.2.28), encoded by DSY_RS13970. Rhea 11855; KEGG R01402; MetaNetX MNXR101745.
- NADP+ + L-proline ⇌ 1-Pyrroline-5-carboxylate + 2 H+ + NADPH in the cytosol. L-ProlineNADP+ 5-oxidoreductase (EC 1.5.1.2), encoded by DSY_RS07350. MetaNetX MNXR7299.
- NAD+ + L-proline → 1-Pyrroline-5-carboxylate + 2 H+ + NADH in the cytosol. L-ProlineNAD+ 5-Oxidoreductase (EC 1.5.1.2, 1.5.99.8), encoded by DSY_RS07350. Rhea 14108; KEGG R01248; MetaNetX MNXR102303.